# Cardiolipin Biosynthesis CL(i-14:0/19:0/20:0/23:0) (SMP0710674)

Organism: Rattus norvegicus
Category: Metabolite Pathway / Metabolic
Propagated by homology from SMP0245664

## Summary
Cardiolipin (CL) is an important component of the inner mitochondrial membrane where it constitutes about 20% of the total lipid composition. It is essential for the optimal function of numerous enzymes that are involved in mitochondrial energy metabolism (Wikipedia). Cardiolipin biosynthesis occurs mainly in the mitochondria, but there also exists an alternative synthesis route for CDP-diacylglycerol that takes place in the endoplasmic reticulum. This second route may supplement this pathway. All membrane-localized enzymes are coloured dark green in the image. First, dihydroxyacetone phosphate (or glycerone phosphate) from glycolysis is used by the cytosolic enzyme glycerol-3-phosphate dehydrogenase [NAD(+)] to synthesize sn-glycerol 3-phosphate. Second, the mitochondrial outer membrane enzyme glycerol-3-phosphate acyltransferase esterifies an acyl-group to the sn-1 position of sn-glycerol 3-phosphate to form 1-acyl-sn-glycerol 3-phosphate (lysophosphatidic acid or LPA). Third, the enzyme 1-acyl-sn-glycerol-3-phosphate acyltransferase converts LPA into phosphatidic acid (PA or 1,2-diacyl-sn-glycerol 3-phosphate) by esterifying an acyl-group to the sn-2 position of the glycerol backbone. PA is then transferred to the inner mitochondrial membrane to continue cardiolipin synthesis. Fourth, magnesium-dependent phosphatidate cytidylyltransferase catalyzes the conversion of PA into CDP-diacylglycerol. Fifth, CDP-diacylglycerol--glycerol-3-phosphate 3-phosphatidyltransferase synthesizes phosphatidylglycerophosphate (PGP). Sixth, phosphatidylglycerophosphatase and protein-tyrosine phosphatase dephosphorylates PGP to form phosphatidylglycerol (PG). Last, cardiolipin synthase catalyzes the synthesis of cardiolipin by transferring a phosphatidyl group from a second CDP-diacylglycerol to PG. It requires a divalent metal cation cofactor.

## References
PMID 15057822, PMID 22673903, PMID 15489334, PMID 15632090